Beta oxidation of di-unsaturated fatty acids (n-6) (mitochondrial) in Homo sapiens
Subsystem of blankName (saracardoso/Metabolic_Models), a genome-scale metabolic model of Homo sapiens. It holds 19 reactions and 16 genes.

- FAD + linoleoyl-CoA -> FADH2 + trans,cis,cis-2,9,12-octadecatrienoyl-CoA in the mitochondria. MAR03275 (EC 1.3.8.7, 1.3.8.8, 1.3.8.9, 1.3.99.-), encoded by ACADVL or ACADL or ACADM or ACAD9. PMID 8973539, 10407780, 11356167. MetaNetX MNXR125224.
- H2O + trans,cis,cis-2,9,12-octadecatrienoyl-CoA -> (3S)-3-hydroxylinoleoyl-CoA in the mitochondria. MAR03277 (EC 4.2.1.17), encoded by HADHA and EHHADH and ECHS1. PMID 9920399, 10407780, 7923814, 9568246.
- (3S)-3-hydroxylinoleoyl-CoA + NAD+ -> 3-oxolinoleoyl-CoA + H+ + NADH in the mitochondria. MAR03278 (EC 1.1.1.35, 1.1.1.211), encoded by HSD17B10 and HADHA and HADH. PMID 7846063.
- 3-oxolinoleoyl-CoA + CoA -> acetyl-CoA + cis,cis-palmito-7,10-dienoyl-CoA in the mitochondria. MAR03279 (EC 2.3.1.16, 1.1.1.211), encoded by HADHA and HADHB and ACAA2. PMID 10407780, 9920399, 7923814, 9568246.
- cis,cis-palmito-7,10-dienoyl-CoA + FAD -> FADH2 + trans,cis,cis-2,7,10-hexadecatrienoyl-CoA in the mitochondria. MAR03280 (EC 1.3.8.7, 1.3.8.8, 1.3.8.9, 1.3.99.-), encoded by ACADVL or ACADL or ACADM or ACAD9. PMID 8973539, 10407780, 11356167.
- H2O + trans,cis,cis-2,7,10-hexadecatrienoyl-CoA -> (3S)-3-hydroxy-cis,cis-palmito-7,10-dienoyl-CoA in the mitochondria. MAR03281 (EC 4.2.1.17), encoded by HADHA and EHHADH and ECHS1. PMID 9920399, 9568246, 7923814, 10407780, 7775433, 10407780.
- (3S)-3-hydroxy-cis,cis-palmito-7,10-dienoyl-CoA + NAD+ -> 3-oxo-cis,cis-7,10-hexadecadienoyl-CoA + H+ + NADH in the mitochondria. MAR03282 (EC 1.1.1.35, 1.1.1.211), encoded by HSD17B10 and HADHA and HADH. PMID 10407780, 7775433.
- 3-oxo-cis,cis-7,10-hexadecadienoyl-CoA + CoA -> acetyl-CoA + cis,cis-myristo-5,8-dienoyl-CoA in the mitochondria. MAR03283 (EC 2.3.1.16, 1.1.1.211), encoded by HADHA and HADHB and ACAA2. PMID 10407780, 9568246, 7923814, 9920399, 7775433, 10407780.
- cis,cis-myristo-5,8-dienoyl-CoA + FAD -> FADH2 + trans-2-cis,cis-5,8-tetradecatrienoyl-CoA in the mitochondria. MAR03284 (EC 1.3.8.7, 1.3.8.8, 1.3.8.9, 1.3.99.-), encoded by ACADVL or ACADL or ACADM or ACAD9. PMID 8973539, 10407780, 11356167.
- H2O + trans-2-cis,cis-5,8-tetradecatrienoyl-CoA -> 3(S)-hydroxy-(5Z,8Z)-tetradecadienoyl-CoA in the mitochondria. MAR03285 (EC 4.2.1.17), encoded by HADHA and EHHADH and ECHS1.
- 3(S)-hydroxy-(5Z,8Z)-tetradecadienoyl-CoA + NAD+ -> 3-oxo-cis,cis-5,8-tetradecadienoyl-CoA + H+ + NADH in the mitochondria. MAR03286 (EC 1.1.1.35, 1.1.1.211), encoded by HSD17B10 and HADHA and HADH.
- 3-oxo-cis,cis-5,8-tetradecadienoyl-CoA + CoA -> acetyl-CoA + cis,cis-3,6-dodecadienoyl-CoA in the mitochondria. MAR03287 (EC 2.3.1.16, 1.1.1.211), encoded by HADHA and HADHB and ACAA2.
- cis,cis-3,6-dodecadienoyl-CoA -> trans,cis-lauro-2,6-dienoyl-CoA in the mitochondria. MAR03288 (EC 5.3.3.8, 5.3.3.-), encoded by ECH1 or ECI1 or ECI2 or EHHADH. PMID 10407780. KEGG R04756; MetaNetX MNXR109096.
- H2O + trans,cis-lauro-2,6-dienoyl-CoA -> (3S)-3-hydroxydodec-cis-6-enoyl-CoA in the mitochondria. MAR03290 (EC 4.2.1.17), encoded by HADHA and EHHADH and ECHS1. PMID 9920399, 10407780, 7923814, 9568246. MetaNetX MNXR125225.
- (3S)-3-hydroxydodec-cis-6-enoyl-CoA + NAD+ -> 3-oxolaur-6-cis-enoyl-CoA + H+ + NADH in the mitochondria. MAR03292 (EC 1.1.1.35, 1.1.1.211), encoded by HSD17B10 and HADHA and HADH.
- 3-oxolaur-6-cis-enoyl-CoA + CoA -> 4-cis-decenoyl-CoA + acetyl-CoA in the mitochondria. MAR03293 (EC 2.3.1.16, 1.1.1.211), encoded by HADHA and HADHB and ACAA2. PMID 7923814, 9920399, 10407780, 9568246.
- 4-cis-decenoyl-CoA + FAD -> 2-trans-4-cis-decadienoyl-CoA + FADH2 in the mitochondria. MAR03294 (EC 1.3.8.7, 1.3.8.8, 1.3.8.9, 1.3.99.-), encoded by ACADVL or ACADL or ACADM or ACAD9. PMID 8973539, 10407780, 11356167.
- 2-trans-4-cis-decadienoyl-CoA + H+ + NADH -> NAD+ + trans-3-decenoyl-CoA in the mitochondria. MAR03296 (EC 1.3.1.34), encoded by DECR1 or DECR2. PMID 7775433, 11356164. MetaNetX MNXR124610. Closed in the default model.
- (2E)-decenoyl-CoA <-> trans-3-decenoyl-CoA in the mitochondria. MAR03298 (EC 5.3.3.8), encoded by ECI1 or ECI2. PMID 11356164, 7775433. MetaNetX MNXR118942.

Genes: ACADVL, ACADL, ACADM, ACAD9, HADHA, EHHADH, ECHS1, HSD17B10, HADH, HADHB, ACAA2, ECH1, ECI1, ECI2, DECR1, DECR2